Cardiolipin Biosynthesis CL(22:5(4Z,7Z,10Z,13Z,16Z)/20:4(5Z,8Z,11Z,14Z)/22:5(7Z,10Z,13Z,16Z,19Z)/22:5(7Z,10Z,13Z,16Z,19Z)) (SMP0080164, PW081180)

Organism: Bos taurus
Category: Metabolic

Description:
Cardiolipin (CL) is an important component of the inner mitochondrial membrane where it constitutes about 20% of the total lipid composition. It is essential for the optimal function of numerous enzymes that are involved in mitochondrial energy metabolism. (Wikipedia) Cardiolipin biosynthesis occurs mainly in the mitochondria, but there also exists an alternative synthesis route for CDP-diacylglycerol that takes place in the endoplasmic reticulum. This second route may supplement this pathway. All membrane-localized enzymes are coloured dark green in the image. First, dihydroxyacetone phosphate (or glycerone phosphate) from glycolysis is used by the cytosolic enzyme glycerol-3-phosphate dehydrogenase [NAD(+)] to synthesize sn-glycerol 3-phosphate. Second, the mitochondrial outer membrane enzyme glycerol-3-phosphate acyltransferase esterifies an acyl-group to the sn-1 position of sn-glycerol 3-phosphate to form 1-acyl-sn-glycerol 3-phosphate (lysophosphatidic acid or LPA). Third, the enzyme 1-acyl-sn-glycerol-3-phosphate acyltransferase converts LPA into phosphatidic acid (PA or 1,2-diacyl-sn-glycerol 3-phosphate) by esterifying an acyl-group to the sn-2 position of the glycerol backbone. PA is then transferred to the inner mitochondrial membrane to continue cardiolipin synthesis. Fourth, magnesium-dependent phosphatidate cytidylyltransferase catalyzes the conversion of PA into CDP-diacylglycerol. Fifth, CDP-diacylglycerol--glycerol-3-phosphate 3-phosphatidyltransferase synthesizes phosphatidylglycerophosphate (PGP). Sixth, phosphatidylglycerophosphatase and protein-tyrosine phosphatase dephosphorylates PGP to form phosphatidylglycerol (PG). Last, cardiolipin synthase catalyzes the synthesis of cardiolipin by transferring a phosphatidyl group from a second CDP-diacylglycerol to PG. It requires a divalent metal cation cofactor.

Reactions:
1. NADH + Dihydroxyacetone phosphate + Hydrogen Ion => NAD + Glycerol 3-phosphate; enzyme: Glycerol-3-phosphate dehydrogenase [NAD(+)], cytoplasmic (GPD1)
2. Osbondoyl-CoA + Glycerol 3-phosphate => Coenzyme A + LPA(22:5(4Z,7Z,10Z,13Z,16Z)/0:0); enzyme: Dihydroxyacetone phosphate acyltransferase (GNPAT)
3. Arachidonyl-CoA + LPA(22:5(4Z,7Z,10Z,13Z,16Z)/0:0) => Coenzyme A + PA(22:5(4Z,7Z,10Z,13Z,16Z)/20:4(5Z,8Z,11Z,14Z)); enzyme: 1-acyl-sn-glycerol-3-phosphate acyltransferase delta (AGPAT4)
4. Transport: PA(22:5(4Z,7Z,10Z,13Z,16Z)/20:4(5Z,8Z,11Z,14Z)) [Mitochondrial Outer Membrane] => PA(22:5(4Z,7Z,10Z,13Z,16Z)/20:4(5Z,8Z,11Z,14Z)) [Mitochondrial Inner Membrane]
5. Cytidine triphosphate + PA(22:5(4Z,7Z,10Z,13Z,16Z)/20:4(5Z,8Z,11Z,14Z)) => CDP-DG(22:5(4Z,7Z,10Z,13Z,16Z)/20:4(5Z,8Z,11Z,14Z)) + Pyrophosphate; enzyme: Phosphatidate cytidylyltransferase 2 (CDS2); EC 2.7.7.41
6. CDP-DG(22:5(4Z,7Z,10Z,13Z,16Z)/20:4(5Z,8Z,11Z,14Z)) + Glycerol 3-phosphate => Cytidine monophosphate + PGP(22:5(4Z,7Z,10Z,13Z,16Z)/20:4(5Z,8Z,11Z,14Z)); enzyme: CDP-diacylglycerol--glycerol-3-phosphate 3-phosphatidyltransferase, mitochondrial (PGS1); EC 2.7.8.5
7. Water + PGP(22:5(4Z,7Z,10Z,13Z,16Z)/20:4(5Z,8Z,11Z,14Z)) => PG(22:5(4Z,7Z,10Z,13Z,16Z)/20:4(5Z,8Z,11Z,14Z)) + Phosphate; enzyme: Protein tyrosine phosphatase, mitochondrial 1 (PTPMT1)
8. CDP-DG(22:5(7Z,10Z,13Z,16Z,19Z)/22:5(7Z,10Z,13Z,16Z,19Z)) + PG(22:5(4Z,7Z,10Z,13Z,16Z)/20:4(5Z,8Z,11Z,14Z)) => Cytidine monophosphate + CL(22:5(4Z,7Z,10Z,13Z,16Z)/20:4(5Z,8Z,11Z,14Z)/22:5(7Z,10Z,13Z,16Z,19Z)/22:5(7Z,10Z,13Z,16Z,19Z)); enzyme: CRLS1 protein (CRLS1)

Linked pathways:
Glycolysis via Dihydroxyacetone phosphate

Proteins:
Glycerol-3-phosphate dehydrogenase [NAD(+)], cytoplasmic (GPD1, Q5EA88); Phosphatidate cytidylyltransferase 2 (CDS2, A0JNC1); Dihydroxyacetone phosphate acyltransferase (GNPAT, A4IF87); CDP-diacylglycerol--glycerol-3-phosphate 3-phosphatidyltransferase, mitochondrial (PGS1, Q2KJ28); CRLS1 protein (CRLS1, A5PJS7); Protein tyrosine phosphatase, mitochondrial 1 (PTPMT1, Q2NKZ7); 1-acyl-sn-glycerol-3-phosphate acyltransferase delta (AGPAT4, Q5E9R2)

Metabolites:
Arachidonyl-CoA; CDP-DG(22:5(4Z,7Z,10Z,13Z,16Z)/20:4(5Z,8Z,11Z,14Z)); CDP-DG(22:5(7Z,10Z,13Z,16Z,19Z)/22:5(7Z,10Z,13Z,16Z,19Z)); CL(22:5(4Z,7Z,10Z,13Z,16Z)/20:4(5Z,8Z,11Z,14Z)/22:5(7Z,10Z,13Z,16Z,19Z)/22:5(7Z,10Z,13Z,16Z,19Z)); Coenzyme A; Cytidine monophosphate; Cytidine triphosphate; Dihydroxyacetone phosphate; Glycerol 3-phosphate; Hydrogen Ion; LPA(22:5(4Z,7Z,10Z,13Z,16Z)/0:0); NAD; NADH; Osbondoyl-CoA; PA(22:5(4Z,7Z,10Z,13Z,16Z)/20:4(5Z,8Z,11Z,14Z)); PG(22:5(4Z,7Z,10Z,13Z,16Z)/20:4(5Z,8Z,11Z,14Z)); PGP(22:5(4Z,7Z,10Z,13Z,16Z)/20:4(5Z,8Z,11Z,14Z)); Phosphate; Pyrophosphate; Water